A KEGG organism pathway
Organism: Peribacillus sp. JNUCC41 (Prokaryotes > Bacteria > Bacilli > Peribacillus)
Derived from the reference map by orthology, which does not show that the pathway is active here.

Reaction sequence 1
(1) L-Glutamate => N-Acetyl-L-glutamate. Acetyl-CoA + L-Glutamate <=> CoA + N-Acetyl-L-glutamate (R00259, EC 2.3.1.1). Catalysed by glutamate N-acetyltransferase / amino-acid N-acetyltransferase: argJ (JNUCC41_14970).
(2) N-Acetyl-L-glutamate => N-Acetyl-L-glutamate 5-phosphate. ATP + N-Acetyl-L-glutamate <=> ADP + N-Acetyl-L-glutamate 5-phosphate (R02649, EC 2.7.2.8). Catalysed by acetylglutamate kinase: argB (JNUCC41_14975).
(3) N-Acetyl-L-glutamate 5-phosphate => N-Acetyl-L-glutamate 5-semialdehyde. N-Acetyl-L-glutamate 5-semialdehyde + Orthophosphate + NADP+ <=> N-Acetyl-L-glutamate 5-phosphate + NADPH + H+ (R03443, EC 1.2.1.38). Catalysed by N-acetyl-gamma-glutamyl-phosphate reductase: JNUCC41_14965.
(4) N-Acetyl-L-glutamate 5-semialdehyde => N-Acetylornithine. N-Acetylornithine + 2-Oxoglutarate <=> N-Acetyl-L-glutamate 5-semialdehyde + L-Glutamate (R02283, EC 2.6.1.11). Catalysed by acetylornithine/N-succinyldiaminopimelate aminotransferase: JNUCC41_14980.
(5) N-Acetylornithine => L-Ornithine. N-Acetylornithine + H2O <=> Acetate + L-Ornithine (R00669, EC 3.5.1.16). Catalysed by acetylornithine deacetylase: JNUCC41_02390, JNUCC41_02965, JNUCC41_23985. Alternatively: N-Acetylornithine + L-Glutamate <=> L-Ornithine + N-Acetyl-L-glutamate (R02282, EC 2.3.1.35). Catalysed by glutamate N-acetyltransferase / amino-acid N-acetyltransferase: argJ.

Reaction sequence 2
(1) Carbamoyl phosphate + L-Ornithine => L-Citrulline. Carbamoyl phosphate + L-Ornithine <=> Orthophosphate + L-Citrulline (R01398, EC 2.1.3.3). Catalysed by ornithine carbamoyltransferase: argF (JNUCC41_14995).
(2) L-Citrulline + L-Aspartate => N-(L-Arginino)succinate. ATP + L-Citrulline + L-Aspartate <=> AMP + Diphosphate + N-(L-Arginino)succinate (R01954, EC 6.3.4.5). Catalysed by argininosuccinate synthase: JNUCC41_01485.
(3) N-(L-Arginino)succinate => L-Arginine + Fumarate. N-(L-Arginino)succinate <=> Fumarate + L-Arginine (R01086, EC 4.3.2.1). Catalysed by argininosuccinate lyase: argH (JNUCC41_01480), argH (JNUCC41_03650), argH (JNUCC41_12165).

Reaction sequence 3 (genes listed for only part of it)
(1) Ammonia => L-Glutamine. ATP + L-Glutamate + Ammonia <=> ADP + Orthophosphate + L-Glutamine (R00253, EC 6.3.1.2). Catalysed by glutamine synthetase: glnA (JNUCC41_17615).
(2) L-Glutamine => Carbamoyl phosphate. 2 ATP + L-Glutamine + HCO3- + H2O <=> 2 ADP + Orthophosphate + L-Glutamate + Carbamoyl phosphate (R00575, EC 6.3.5.5). Catalysed by carbamoyl-phosphate synthase large subunit: JNUCC41_14990, carB (JNUCC41_16655); carbamoyl-phosphate synthase small subunit: JNUCC41_14985, carA (JNUCC41_16650).
(3) Carbamoyl phosphate => L-Citrulline. Reaction R01398 (argF), as in step 1 of reaction sequence 2.
(4) L-Citrulline => N-(L-Arginino)succinate. Reaction R01954 (JNUCC41_01485), as in step 2 of reaction sequence 2.
(5) N-(L-Arginino)succinate => L-Arginine. Reaction R01086 (argH), as in step 3 of reaction sequence 2.
(6) L-Arginine => CO2 + Ammonia. Reaction R13308. No gene is listed for this step.

Further reactions
* N-Acetyl-L-citrulline => L-Citrulline. N-Acetyl-L-citrulline + H2O <=> Acetate + L-Citrulline (R09107, EC 3.5.1.16). Catalysed by acetylornithine deacetylase: JNUCC41_02390, JNUCC41_02965, JNUCC41_23985.
* L-Arginine => L-Ornithine + Urea. L-Arginine + H2O <=> L-Ornithine + Urea (R00551, EC 3.5.3.1). Catalysed by arginase: rocF (JNUCC41_09945), rocF (JNUCC41_21405).
* L-Glutamate <=> Ammonia. L-Glutamate + NAD+ + H2O <=> 2-Oxoglutarate + Ammonia + NADH + H+ (R00243, EC 1.4.1.2, 1.4.1.3). Catalysed by glutamate dehydrogenase: JNUCC41_02430, JNUCC41_24490, JNUCC41_25190; glutamate dehydrogenase (NAD(P)+): JNUCC41_24580.
* L-Glutamate <=> Ammonia. L-Glutamate + NADP+ + H2O <=> 2-Oxoglutarate + Ammonia + NADPH + H+ (R00248, EC 1.4.1.3, 1.4.1.4). Catalysed by glutamate dehydrogenase (NAD(P)+): JNUCC41_24580; glutamate dehydrogenase (NADP+): gdhA (JNUCC41_08685).
* L-Arginine <=> L-Citrulline. 2 L-Arginine + 3 Reduced flavodoxin + 4 Oxygen <=> 2 L-Citrulline + 2 Nitric oxide + 3 Oxidized flavodoxin + 4 H2O (R11711, EC 1.14.14.47). Catalysed by nitric-oxide synthase, bacterial: JNUCC41_23340.
* L-Glutamine => Ammonia. L-Glutamine + H2O <=> L-Glutamate + Ammonia (R00256, EC 3.5.1.2, 6.3.5.5). Catalysed by glutaminase: glsA (JNUCC41_12915), JNUCC41_13430; carbamoyl-phosphate synthase large subunit: JNUCC41_14990, carB; carbamoyl-phosphate synthase small subunit: JNUCC41_14985, carA; phosphoribosylformylglycinamidine synthase subunit PurQ / glutaminase: purQ (JNUCC41_11125).
* 2-Oxoglutarate => L-Glutamate. L-Aspartate + 2-Oxoglutarate <=> Oxaloacetate + L-Glutamate (R00355, EC 2.6.1.1). Catalysed by aspartate aminotransferase: JNUCC41_24890.

Compounds on the reference map, across all species
CO2; Ammonia; L-Glutamate; 2-Oxoglutarate; L-Aspartate; L-Arginine; L-Glutamine; L-Ornithine; Urea; Fumarate; Carbamoyl phosphate; HCO3-; L-Citrulline; N-Acetylornithine; N-Acetyl-L-glutamate; Urea-1-carboxylate; N-Acetyl-L-glutamate 5-semialdehyde; N-(L-Arginino)succinate; N-Acetyl-L-glutamate 5-phosphate; N-Acetyl-L-citrulline; LysW-L-glutamate; LysW-L-glutamyl 5-phosphate; LysW-L-glutamate 5-semialdehyde; LysW-L-ornithine

This pathway is Arginine biosynthesis - Peribacillus sp. JNUCC41.
KEGG pathway perj00220
Class: Metabolism > Amino acid metabolism

Modules complete in this genome
* Ornithine biosynthesis, glutamate => ornithine (M00028)
* Arginine biosynthesis, ornithine => arginine (M00844)

Related pathways
* Citrate cycle (TCA cycle); Pyrimidine metabolism; Alanine, aspartate and glutamate metabolism; Arginine and proline metabolism; D-Amino acid metabolism; Nitrogen metabolism
